NAD metabolism in Staphylococcus aureus M1036
Subsystem of AGORA2 Staphylococcus aureus M1036, a genome-scale metabolic model of Staphylococcus aureus M1036, version 2.01. It holds 10 reactions and 8 genes.

1. NAD Kinase (NADK), EC 2.7.1.23
   ATP + NAD+ => ADP + H+ + NADP+  (cytosol)
   Genes: U59_RS06800

2. NAD kinase (dTTP) (NADK2), EC 2.7.1.23
   dTTP + NAD+ => dTDP + H+ + NADP+  (cytosol)
   Genes: U59_RS06800

3. Purine-Nucleoside Phosphorylase (PNP), EC 2.4.2.-, 2.4.2.1
   phosphate + N-Ribosylnicotinamide <=> H+ + Nicotinamide + alpha-D-Ribose 1-phosphate  (cytosol)
   Genes: U59_RS16475 or U59_RS13015

4. nicotinamidase (NNAM), EC 3.5.1.19
   H2O + Nicotinamide => Nicotinate + Ammonium  (cytosol)
   Genes: U59_RS12040

5. NAPRTase (NAPRT), EC 2.4.2.11
   H+ + Nicotinate + 5-Phospho-alpha-D-ribose 1-diphosphate => Nicotinate D-ribonucleotide + Diphosphate  (cytosol)
   Genes: U59_RS12015

6. Nicotinate-Nucleotide Adenylyltransferase (NNATr), EC 2.7.7.1, 2.7.7.18
   ATP + H+ + Nicotinate D-ribonucleotide => Deamino-NAD+ + Diphosphate  (cytosol)
   Genes: 1158711.3.1200_4.peg

7. NAD synthase (nh3) (NADS1), EC 6.3.1.5, 6.3.5.1
   ATP + Deamino-NAD+ + Ammonium => AMP + H+ + NAD+ + Diphosphate  (cytosol)
   Genes: 1158711.3.1518.peg

8. Nicotinate-nucleotide dimethylbenzimidazole phosphoribosyltransferase (NNDMBRT), EC 2.4.2.21
   5,6-Dimethylbenzimidazole + Nicotinate D-ribonucleotide => N1-(5-Phospho-alpha-D-ribosyl)-5,6-dimethylbenzimidazole + H+ + Nicotinate  (cytosol)

9. nucleotide phosphatase (NP1_r), EC 2.4.2.1
   H+ + Nicotinate + alpha-D-Ribose 1-phosphate <=> Nicotinate D-ribonucleoside + phosphate  (cytosol)
   Genes: U59_RS13015 or U59_RS16475

10. Nicotinate D-Ribonucleotide Phosphohydrolase (NT5C), EC 3.1.3.-, 3.1.3.5
   H2O + Nicotinate D-ribonucleotide => Nicotinate D-ribonucleoside + phosphate  (cytosol)
   Genes: U59_RS15965

Genes: U59_RS06800, 1158711.3.1518.peg, U59_RS12015, U59_RS12040, 1158711.3.1200_4.peg, U59_RS13015, U59_RS16475, U59_RS15965